One subsystem of AGORA 1.03 Listeria monocytogenes SLCC 2378, a genome-scale metabolic model of Listeria monocytogenes SLCC 2378: 8 reactions and 10 genes.

reaction | equation | compartment | EC | gene rule | PMID
D-Fructose 1-Phosphate D-Glyceraldehyde-3-Phosphate-Lyase | D-Fructose 1-phosphate <=> Dihydroxyacetone phosphate + D-Glyceraldehyde | cytosol | 4.1.2.13 | 879088.6.peg.2164 or 879088.6.peg.2564 | -
Rhamnulose-1-phosphate aldolase | L-Rhamnulose 1-phosphate <=> Dihydroxyacetone phosphate + (S)-lactaldehyde | cytosol | 4.1.2.19 | 879088.6.peg.2873 | -
Hexokinase (D-Fructose:ATP) | ATP + D-Fructose => ADP + D-Fructose 6-phosphate + H+ | cytosol | 2.7.1.1, 2.7.1.4 | 879088.6.peg.795 or 879088.6.peg.831 | -
Mannose-6-Phosphate Isomerase | D-Mannose 6-phosphate <=> D-Fructose 6-phosphate | cytosol | 5.3.1.8 | 879088.6.peg.2140 | -
sorbitol-6-phosphate dehydrogenase | NAD+ + D-Sorbitol 6-phosphate <=> D-Fructose 6-phosphate + H+ + NADH | cytosol | 1.1.1.140 | 879088.6.peg.576 | -
Phosphomannomutase | D-Mannose 1-phosphate <=> D-Mannose 6-phosphate | cytosol | 5.4.2.8 | 879088.6.peg.2483 | -
L-rhamnose isomerase | L-Rhamnose <=> L-Rhamnulose | cytosol | 5.3.1.14 | 879088.6.peg.2874 | -
rhamnulokinase | ATP + L-Rhamnulose => ADP + H+ + L-Rhamnulose 1-phosphate | cytosol | 2.7.1.5 | 879088.6.peg.2875 | -

Subsystem: Fructose and mannose metabolism